One subsystem of AGORA2 Streptococcus mutans SF1, a genome-scale metabolic model of Streptococcus mutans SF1, version 2.01: 30 reactions and 47 genes.

- Water + Salicin 6-phosphate => 2-(Hydroxymethyl)phenol + D-Glucose 6-phosphate in the cytosol. 6-phospho-beta-glucosidase (EC 3.2.1.86), encoded by WP_002351422.1 or SMU80_RS02670 or SMU80_RS00990 or SMU80_RS00870 or WP_002351436.1 or WP_002278658.1.
- D-Glucose 6-phosphate <=> beta-D-glucose 6-phosphate in the cytosol. alpha-D-Glucose 6-phosphate ketol-isomerase (EC 5.3.1.9), encoded by WP_002269836.1 or SMU80_RS09100.
- beta-D-glucose 6-phosphate <=> D-Fructose 6-phosphate in the cytosol. beta-D-Glucose 6-phosphate ketol-isomerase (EC 5.3.1.9), encoded by WP_002269836.1 or SMU80_RS09100.
- ATP + D-Fructose 6-phosphate => ADP + D-Fructose 1,6-bisphosphate + proton in the cytosol. Phosphofructokinase (EC 2.7.1.11), encoded by 857121.3.277_22.peg.
- D-Fructose 1,6-bisphosphate <=> Dihydroxyacetone phosphate + Glyceraldehyde 3-phosphate in the cytosol. Fructose-Bisphosphate Aldolase (EC 4.1.2.13), encoded by 857121.3.1444_5.peg.
- Dihydroxyacetone phosphate <=> Glyceraldehyde 3-phosphate in the cytosol. Triose-Phosphate Isomerase (EC 5.3.1.1), encoded by 857121.3.833_45.peg.
- Glyceraldehyde 3-phosphate + Water + Nicotinamide adenine dinucleotide phosphate => 3-Phospho-D-glycerate + 2 proton + Nicotinamide adenine dinucleotide phosphate - reduced in the cytosol. glyceraldehyde-3-phosphate dehydrogenase (NADP+) irreversible, encoded by SMU80_RS10030.
- 3-Phospho-D-glycerate + ATP <=> 3-Phospho-D-glyceroyl phosphate + ADP in the cytosol. Phosphoglycerate Kinase (EC 2.7.2.3), encoded by 857121.3.310_30.peg.
- Glyceraldehyde 3-phosphate + Nicotinamide adenine dinucleotide + hydrogenphosphate <=> 3-Phospho-D-glyceroyl phosphate + proton + Nicotinamide adenine dinucleotide - reduced in the cytosol. Glyceraldehyde-3-Phosphate Dehydrogenase (EC 1.2.1.12, 1.2.1.59), encoded by 857121.3.1948_11.peg.
- Glyceraldehyde 3-phosphate + Nicotinamide adenine dinucleotide phosphate + hydrogenphosphate <=> 3-Phospho-D-glyceroyl phosphate + proton + Nicotinamide adenine dinucleotide phosphate - reduced in the cytosol. D-Glyceraldehyde-3-phosphate:NADP+ oxidoreductase(phosphorylating) (EC 1.2.1.13, 1.2.1.59), encoded by 857121.3.1973_12.peg.
- D-Glycerate 2-phosphate <=> 3-Phospho-D-glycerate in the cytosol. Phosphoglycerate Mutase (EC 5.4.2.1, 5.4.2.11, 5.4.2.12), encoded by 857121.3.1630_33.peg.
- D-Glucose 6-phosphate <=> D-Fructose 6-phosphate in the cytosol. Glucose-6-Phosphate Isomerase (EC 5.3.1.9), encoded by 857121.3.1808_27.peg.
- D-Glucose 1-phosphate <=> D-Glucose 6-phosphate in the cytosol. Phosphoglucomutase (EC 5.4.2.2, 5.4.2.5, 5.4.2.8), encoded by WP_002305765.1 or SMU80_RS04590.
- Water + Salicin 6-phosphate => 2-(Hydroxymethyl)phenol + beta-D-glucose 6-phosphate in the cytosol. Salicin 6 phosphate glucohydrolase (EC 3.2.1.86), encoded by (WP_002351436.1 or SMU80_RS00870 or WP_002278658.1 or SMU80_RS00990 or SMU80_RS02670 or WP_002351422.1) or (SMU80_RS00990 or WP_002351436.1 or SMU80_RS00870 or WP_002278658.1 or WP_002351422.1 or SMU80_RS02670).
- Arbutin 6-phosphate + Water => D-Glucose 6-phosphate + Hydroquinone in the cytosol. Arbutin 6-phosphate glucohydrolase (EC 3.2.1.86), encoded by WP_002351422.1 or SMU80_RS02670 or SMU80_RS00990 or SMU80_RS00870 or WP_002351436.1 or WP_002278658.1.
- Arbutin 6-phosphate + Water => beta-D-glucose 6-phosphate + Hydroquinone in the cytosol. Arbutin 6-phosphate glucohydrolase (EC 3.2.1.86), encoded by (WP_002351436.1 or SMU80_RS00870 or WP_002278658.1 or SMU80_RS00990 or SMU80_RS02670 or WP_002351422.1) or (SMU80_RS00870 or WP_002351436.1 or WP_002278658.1 or SMU80_RS00990 or SMU80_RS02670 or WP_002351422.1).
- Acetate + ATP + Coenzyme A => Acetyl-CoA + AMP + Diphosphate in the cytosol. Acetyl Coenzyme A Synthetase (EC 6.2.1.1), no gene assigned.
- S-Acetyldihydrolipoamide + Coenzyme A <=> Acetyl-CoA + dihydrolipoamide in the cytosol. pyruvate dehydrogenase (dihydrolipoamide) reversible (EC 2.3.1.12), encoded by SMU80_RS04950 or SMU80_RS10290.
- dihydrolipoamide + Nicotinamide adenine dinucleotide => proton + lipoamide + Nicotinamide adenine dinucleotide - reduced in the cytosol. pyruvate dehydrogenase (dihydrolipoamide dehydrogenase) (EC 1.8.1.4), encoded by WP_002294312.1 or SMU80_RS04965 or SMU80_RS09300.
- Ethanol + Nicotinamide adenine dinucleotide <=> Acetaldehyde + proton + Nicotinamide adenine dinucleotide - reduced in the cytosol. alcohol dehydrogenase (ethanol) (EC 1.1.1.1, 1.1.1.71), encoded by (SMU80_RS05950 or SMU80_RS09225) or (SMU80_RS09225 or SMU80_RS05950).
- 6-Phospho-beta-D-glucosyl-(1,4)-D-glucose + Water => D-Glucose 6-phosphate + D-glucose in the cytosol. 6-phospho-beta-glucosidase (EC 3.2.1.86), encoded by (SMU80_RS00990 or WP_002351436.1 or WP_002278658.1 or SMU80_RS00870 or WP_002351422.1 or SMU80_RS02670) or (WP_002351422.1 or SMU80_RS02670 or SMU80_RS00990 or WP_002278658.1 or WP_002351436.1 or SMU80_RS00870).
- beta D-glucose <=> D-glucose in the cytosol. aldose 1-epimerase (glucose), reversible (EC 5.1.3.3), encoded by SMU80_RS04305 or I6L88_RS00900 [WP_002263678.1] or WP_002293747.1.
- ATP + D-glucose => ADP + D-Glucose 6-phosphate + proton in the cytosol. Hexokinase (D-Glucose:ATP) (EC 2.7.1.1, 2.7.1.2), encoded by SMU80_RS06150 or WP_002262061.1.
- D-Glycerate 2-phosphate <=> Water + Phosphoenolpyruvate in the cytosol. Enolase (EC 4.2.1.11), encoded by 857121.3.1694_3.peg.
- ADP + proton + Phosphoenolpyruvate => ATP + Pyruvate in the cytosol. Pyruvate Kinase (EC 2.7.1.40), encoded by 857121.3.276_36.peg.
- L-lactate + Nicotinamide adenine dinucleotide <=> proton + Nicotinamide adenine dinucleotide - reduced + Pyruvate in the cytosol. L-Lactate Dehydrogenase (EC 1.1.1.27), encoded by (SMU80_RS01050 or I6L88_RS03870 [WP_002262228.1]) or (SMU80_RS01050 or I6L88_RS03870 [WP_002262228.1]).
- ATP + D-Fructose 1-phosphate => ADP + D-Fructose 1,6-bisphosphate + proton in the cytosol. fructose-1-phosphate kinase (EC 2.7.1.56), encoded by ((WP_002293750.1 or SMU80_RS05280 or SMU80_RS07340) and (SMU80_RS07340 or pfkB [WP_002262019.1] or SMU80_RS06515 or pfkB [WP_002263695.1])) or (WP_002266722.1 or SMU80_RS09395).
- ATP + D-Glucose 1-phosphate + proton => ADP alpha-D-glucoside(2-) + Diphosphate in the cytosol. glucose-1-phosphate adenylyltransferase (EC 2.7.7.27), encoded by SMU80_RS01880 and (I6L88_RS02030 [WP_002262950.1] or SMU80_RS01885).
- ATP + beta D-glucose => ADP + beta-D-glucose 6-phosphate + proton in the cytosol. ATPD-glucose 6-phosphotransferase (EC 2.7.1.1), encoded by SMU80_RS06150 or WP_002262061.1.
- ATP + D-Tagatose 6-phosphate => ADP + proton + D-Tagatose 1,6-biphosphate in the cytosol. Phosphofructokinase (EC 2.7.1.11), encoded by ((pfkB [WP_002263695.1] or SMU80_RS06515 or pfkB [WP_002262019.1] or SMU80_RS07340) and (SMU80_RS05280 or WP_002293750.1 or SMU80_RS07340)) or SMU80_RS01400 or WP_002278407.1 or (WP_002266722.1 or SMU80_RS09395).

Genes: WP_002351422.1, SMU80_RS02670, SMU80_RS00990, SMU80_RS00870, WP_002351436.1, WP_002278658.1, SMU80_RS05950, SMU80_RS09225, SMU80_RS10030, 857121.3.1694_3.peg, 857121.3.1444_5.peg, WP_002293750.1, SMU80_RS05280, SMU80_RS07340, pfkB, SMU80_RS06515, WP_002266722.1, SMU80_RS09395, WP_002269836.1, SMU80_RS09100, SMU80_RS04305, I6L88_RS00900, WP_002293747.1, 857121.3.1948_11.peg, 857121.3.1973_12.peg, SMU80_RS01880, I6L88_RS02030, SMU80_RS01885, SMU80_RS06150, WP_002262061.1, SMU80_RS01050, I6L88_RS03870, SMU80_RS04950, SMU80_RS10290, WP_002294312.1, SMU80_RS04965, SMU80_RS09300, 857121.3.277_22.peg, SMU80_RS01400, WP_002278407.1, 857121.3.1808_27.peg, 857121.3.310_30.peg, 857121.3.1630_33.peg, WP_002305765.1, SMU80_RS04590, 857121.3.276_36.peg, 857121.3.833_45.peg

Subsystem: Glycolysis/gluconeogenesis